867914.5 (emmamglass/PATHGENN): Butanoate metabolism
Organism: Staphylococcus aureus LAC
6 reactions and 5 genes.
The model file names no subsystems; reactions are grouped by the subsystem or pathway that their identifiers have in BiGG, VMH, KEGG or MetaCyc, so a group may be only a fragment of its pathway.
Identifiers like sau:SA2007 are KEGG genes, often of other species, which seem to stand in for this genome's matching genes.

- H+ + (2S)-2-hydroxy-2-methyl-3-oxobutanoate → (-)-acetoin + CO2 in the cytosol. (S)-2-Hydroxy-2-Methyl-3-Oxobutanoate Carboxy-Lyase (EC 4.1.1.5), encoded by sau:SA2007 or sau:SA2394.
- NAD + (-)-acetoin ⇌ NADH + H+ + DTYL in the cytosol. (R)-Acetoin:NAD+ oxidoreductase (EC 1.1.1.303), encoded by sau:SA0122.
- ACTN + NAD ⇌ DTYL + NADH + H+ in the cytosol. Acetoin:NAD+ oxidoreductase (EC 1.1.1.-, 1.1.1.304, 1.1.1.5), encoded by sau:SA0122 or sav:SAV2472.
- (S,S)-2,3-Butanediol + NAD ⇌ NADH + H+ + ACTN in the cytosol. (S,S)-Butane-2,3-diol:NAD+ oxidoreductase (EC 1.1.1.76), encoded by sau:SA0122 or sav:SAV2472.
- BDOH + NAD ⇌ NADH + H+ + ACTN in the cytosol. (R,R)-Butane-2,3-diol:NAD+ oxidoreductase (EC 1.1.1.4), encoded by sau:SA0122.
- Butanal + NAD + CoA ⇌ NADH + H+ + Butyryl-CoA in the cytosol. butanal dehydrogenase (EC 1.2.1.10, 1.2.1.57, 1.2.1.87), encoded by sac:SACOL0135.